eciSM966 (ecModels, model): Fatty acid biosynthesis (part 2 of 2)
Organism: an organism that the file does not name
297 reactions and 7 genes.

161. (3R)-3-Hydroxybutanoyl-[acyl-carrier-protein] hydro-lyase (No2) (r_0232No2)
   5.0413e-07 prot_W0TEK0 + pmet_r_0232 → H2O + trans-hex-2-enoyl-[acp]  (cytoplasm)
   Genes: FAS2

162. (3R)-3-Hydroxybutanoyl-[acyl-carrier-protein] hydro-lyase (reversible) (No2) (r_0232_REVNo2)
   5.0413e-07 prot_W0TEK0 + pmet_r_0232_REV → (R)-3-hydroxyhexanoyl-[acp]  (cytoplasm)
   Genes: FAS2

163. (3R)-3-Hydroxyhexanoyl-[acyl-carrier-protein]:NADP+ oxidoreductase (reversible) (No2) (r_0231_REVNo2)
   2.3641e-06 prot_W0TEK0 + pmet_r_0231_REV → (R)-3-hydroxyhexanoyl-[acp] + NADP(+)  (cytoplasm)
   Genes: FAS2

164. (3R)-3-Hydroxyhexanoyl-[acyl-carrier-protein]:NADP+ oxidoreductase (No2) (r_0231No2)
   5.0413e-07 prot_W0TEK0 + pmet_r_0231 → 3-oxohexanoyl-[acp] + H+ + NADPH  (cytoplasm)
   Genes: FAS2

165. Dodecanoyl-[acyl-carrier protein]:malonyl-CoA C-acyltransferase(decarboxylating, oxoacyl- and enoyl-reducing) (No2) (r_0225No2)
   5.0413e-07 prot_W0TEK0 + pmet_r_0225 → H+ + NADH + trans-dodec-2-enoyl-[acp]  (cytoplasm)
   Genes: FAS2

166. Dodecanoyl-[acyl-carrier protein]:malonyl-CoA C-acyltransferase(decarboxylating, oxoacyl- and enoyl-reducing) (reversible) (No2) (r_0225_REVNo2)
   5.0413e-07 prot_W0TEK0 + pmet_r_0225_REV → dodecanoyl-[acp] + NAD  (cytoplasm)
   Genes: FAS2

167. (3R)-3-Hydroxypalmitoyl-[acyl-carrier-protein]:NADP+ oxidoreductase (reversible) (No2) (r_0219_REVNo2)
   2.3641e-06 prot_W0TEK0 + pmet_r_0219_REV → (3R)-3-hydroxypalmitoyl-[acp] + NADP(+)  (cytoplasm)
   Genes: FAS2

168. (3R)-3-Hydroxypalmitoyl-[acyl-carrier-protein]:NADP+ oxidoreductase (No2) (r_0219No2)
   5.0413e-07 prot_W0TEK0 + pmet_r_0219 → 3-oxohexadecanoyl-[acp] + H+ + NADPH  (cytoplasm)
   Genes: FAS2

169. (3R)-3-Hydroxyoctanoyl-[acyl-carrier-protein]:NADP+ oxidoreductase (reversible) (No2) (r_0216_REVNo2)
   2.3641e-06 prot_W0TEK0 + pmet_r_0216_REV → (3R)-3-hydroxyoctanoyl-[acp] + NADP(+)  (cytoplasm)
   Genes: FAS2

170. (3R)-3-Hydroxyoctanoyl-[acyl-carrier-protein]:NADP+ oxidoreductase (No2) (r_0216No2)
   5.0413e-07 prot_W0TEK0 + pmet_r_0216 → 3-oxooctanoyl-[acp] + H+ + NADPH  (cytoplasm)
   Genes: FAS2

171. (3R)-3-Hydroxydecanoyl-[acyl-carrier-protein]:NADP+ oxidoreductase (reversible) (No2) (r_0212_REVNo2)
   2.3641e-06 prot_W0TEK0 + pmet_r_0212_REV → (3R)-3-hydroxydecanoyl-[acp] + NADP(+)  (cytoplasm)
   Genes: FAS2

172. (3R)-3-Hydroxydecanoyl-[acyl-carrier-protein]:NADP+ oxidoreductase (No2) (r_0212No2)
   5.0413e-07 prot_W0TEK0 + pmet_r_0212 → 3-oxodecanoyl-[acp] + H+ + NADPH  (cytoplasm)
   Genes: FAS2

173. butyryl-[acyl-carrier protein]:malonyl-[acyl-carrier-protein] C-acyltransferase (decarboxylating) (arm) (arm_r_0230)
   butyryl-[acp] + carboxyacetyl-ACP → pmet_r_0230  (cytoplasm)
   Genes: CEM1 or FAS1 or FAS2

174. butyryl-[acyl-carrier protein]:malonyl-[acyl-carrier-protein] C-acyltransferase (decarboxylating) (No1) (r_0230No1)
   5.0413e-07 prot_W0TEG5 + pmet_r_0230 → 3-oxohexanoyl-[acp] + ACP1 + carbon dioxide  (cytoplasm)
   Genes: CEM1

175. butyryl-[acyl-carrier protein]:malonyl-[acyl-carrier-protein] C-acyltransferase (decarboxylating) (No2) (r_0230No2)
   1.382e-10 prot_W0TAW0 + pmet_r_0230 → 3-oxohexanoyl-[acp] + ACP1 + carbon dioxide  (cytoplasm)
   Genes: FAS1

176. butyryl-[acyl-carrier protein]:malonyl-[acyl-carrier-protein] C-acyltransferase (decarboxylating) (No3) (r_0230No3)
   5.0413e-07 prot_W0TEK0 + pmet_r_0230 → 3-oxohexanoyl-[acp] + ACP1 + carbon dioxide  (cytoplasm)
   Genes: FAS2

177. Butyryl-[acyl-carrier protein]:malonyl-CoA C-acyltransferase(decarboxylating, oxoacyl- and enoyl-reducing) (No2) (r_0206No2)
   5.0413e-07 prot_W0TEK0 + pmet_r_0206 → but-2-enoyl-[acp] + H+ + NADH  (cytoplasm)
   Genes: FAS2

178. Butyryl-[acyl-carrier protein]:malonyl-CoA C-acyltransferase(decarboxylating, oxoacyl- and enoyl-reducing) (reversible) (No2) (r_0206_REVNo2)
   5.0413e-07 prot_W0TEK0 + pmet_r_0206_REV → butyryl-[acp] + NAD  (cytoplasm)
   Genes: FAS2

179. (3R)-3-Hydroxypalmitoyl-[acyl-carrier-protein] hydro-lyase (arm) (arm_r_0223)
   (3R)-3-hydroxytetradecanoyl-[acp] → pmet_r_0223  (cytoplasm)
   Genes: FAS1 or FAS2

180. (3R)-3-Hydroxypalmitoyl-[acyl-carrier-protein] hydro-lyase (No1) (r_0223No1)
   1.382e-10 prot_W0TAW0 + pmet_r_0223 → H2O + trans-tetradec-2-enoyl-[acp]  (cytoplasm)
   Genes: FAS1

181. (3R)-3-Hydroxypalmitoyl-[acyl-carrier-protein] hydro-lyase (No2) (r_0223No2)
   5.0413e-07 prot_W0TEK0 + pmet_r_0223 → H2O + trans-tetradec-2-enoyl-[acp]  (cytoplasm)
   Genes: FAS2

182. (3R)-3-Hydroxytetradecanoyl-[acyl-carrier-protein]:NADP+ oxidoreductase (reversible) (No2) (r_0222_REVNo2)
   2.3641e-06 prot_W0TEK0 + pmet_r_0222_REV → (3R)-3-hydroxytetradecanoyl-[acp] + NADP(+)  (cytoplasm)
   Genes: FAS2

183. (3R)-3-Hydroxytetradecanoyl-[acyl-carrier-protein]:NADP+ oxidoreductase (No2) (r_0222No2)
   5.0413e-07 prot_W0TEK0 + pmet_r_0222 → 3-oxotetradecanoyl-[acp] + H+ + NADPH  (cytoplasm)
   Genes: FAS2

184. (3R)-3-Hydroxypalmitoyl-[acyl-carrier-protein] hydro-lyase (reversible) (No2) (r_0223_REVNo2)
   5.0413e-07 prot_W0TEK0 + pmet_r_0223_REV → (3R)-3-hydroxytetradecanoyl-[acp]  (cytoplasm)
   Genes: FAS2

185. Tetradecanoyl-[acyl-carrier protein]:malonyl-CoA C-acyltransferase(decarboxylating, oxoacyl- and enoyl-reducing) (No2) (r_0251No2)
   5.0413e-07 prot_W0TEK0 + pmet_r_0251 → H+ + NADH + trans-tetradec-2-enoyl-[acp]  (cytoplasm)
   Genes: FAS2

186. dodecanoyl-[acyl-carrier-protein]:malonyl-[acyl-carrier-protein] C-acyltransferase (decarboxylating) (No2) (r_0229No2)
   1.382e-10 prot_W0TAW0 + pmet_r_0229 → 3-oxotetradecanoyl-[acp] + ACP1 + carbon dioxide  (cytoplasm)
   Genes: FAS1

187. dodecanoyl-[acyl-carrier-protein]:malonyl-[acyl-carrier-protein] C-acyltransferase (decarboxylating) (No3) (r_0229No3)
   5.0413e-07 prot_W0TEK0 + pmet_r_0229 → 3-oxotetradecanoyl-[acp] + ACP1 + carbon dioxide  (cytoplasm)
   Genes: FAS2

188. Malonyl-CoA:[acyl-carrier-protein] S-malonyltransferase (reversible) (arm) (arm_r_0192_REV)
   carboxyacetyl-ACP + coenzyme A → pmet_r_0192_REV  (cytoplasm)
   Genes: FAS1 or FAS2 or MCT1

189. Malonyl-CoA:[acyl-carrier-protein] S-malonyltransferase (reversible) (No1) (r_0192_REVNo1)
   1.382e-10 prot_W0TAW0 + pmet_r_0192_REV → ACP1 + H+ + malonyl-CoA  (cytoplasm)
   Genes: FAS1

190. Acetyl-CoA:carbon-dioxide ligase (ADP-forming) (reversible) (No1) (r_0202_REVNo1)
   holo-[carboxylase] + malonyl-CoA + 1.6653e-05 prot_W0TEH6 → acetyl-CoA + carboxybiotin-carboxyl-carrier protein  (cytoplasm)
   Genes: ACC1

191. Acetyl-CoA:carbon-dioxide ligase (ADP-forming) (No1) (r_0202No1)
   acetyl-CoA + carboxybiotin-carboxyl-carrier protein + 2.354e-05 prot_W0TEH6 → holo-[carboxylase] + malonyl-CoA  (cytoplasm)
   Genes: ACC1

192. biotin-carboxyl-carrier-protein:carbon-dioxide ligase (ADP-forming) (No1) (r_0200No1)
   ATP + bicarbonate + holo-[carboxylase] + 0.00022584 prot_W0TEH6 → ADP + carboxybiotin-carboxyl-carrier protein + H+ + phosphate  (cytoplasm)
   Genes: ACC1

193. biotin-carboxyl-carrier-protein:carbon-dioxide ligase (ADP-forming) (reversible) (No1) (r_0200_REVNo1)
   ADP + carboxybiotin-carboxyl-carrier protein + H+ + phosphate + 1.6653e-05 prot_W0TEH6 → ATP + bicarbonate + holo-[carboxylase]  (cytoplasm)
   Genes: ACC1

194. Acetyl-CoA:carbon-dioxide ligase (ADP-forming) (No1) (r_0203No1)
   acetyl-CoA [cytoplasm] + carboxybiotin-carboxyl-carrier protein [mitochondrion] + 2.354e-05 prot_W0TEH6 [cytoplasm] → holo-[carboxylase] [mitochondrion] + malonyl-CoA [mitochondrion]
   Genes: ACC1

195. biotin-carboxyl-carrier-protein:carbon-dioxide ligase (ADP-forming) (No1) (r_0201No1)
   ATP [mitochondrion] + bicarbonate [mitochondrion] + holo-[carboxylase] [mitochondrion] + 0.00022584 prot_W0TEH6 [cytoplasm] → ADP [mitochondrion] + carboxybiotin-carboxyl-carrier protein [mitochondrion] + H+ [mitochondrion] + phosphate [mitochondrion]
   Genes: ACC1

196. biotin-carboxyl-carrier-protein:carbon-dioxide ligase (ADP-forming) (reversible) (No1) (r_0201_REVNo1)
   ADP [mitochondrion] + carboxybiotin-carboxyl-carrier protein [mitochondrion] + H+ [mitochondrion] + phosphate [mitochondrion] + 1.6653e-05 prot_W0TEH6 [cytoplasm] → ATP [mitochondrion] + bicarbonate [mitochondrion] + holo-[carboxylase] [mitochondrion]
   Genes: ACC1

197. Malonyl-CoA:[acyl-carrier-protein] S-malonyltransferase (reversible) (No2) (r_0192_REVNo2)
   5.0413e-07 prot_W0TEK0 + pmet_r_0192_REV → ACP1 + H+ + malonyl-CoA  (cytoplasm)
   Genes: FAS2

198. Malonyl-CoA:[acyl-carrier-protein] S-malonyltransferase (reversible) (No3) (r_0192_REVNo3)
   1.382e-10 prot_W0TAX9 + pmet_r_0192_REV → ACP1 + H+ + malonyl-CoA  (cytoplasm)
   Genes: MCT1

199. Malonyl-CoA:[acyl-carrier-protein] S-malonyltransferase (No2) (r_0192No2)
   0.00079365 prot_W0TEK0 + pmet_r_0192 → carboxyacetyl-ACP + coenzyme A  (cytoplasm)
   Genes: FAS2

200. Malonyl-CoA:[acyl-carrier-protein] S-malonyltransferase (No3) (r_0192No3)
   pmet_r_0192 + 2.7778e-06 prot_W0TAX9 → carboxyacetyl-ACP + coenzyme A  (cytoplasm)
   Genes: MCT1

201. acetyl-CoA:[acyl-carrier-protein] S-acetyltransferase (No2) (r_0190No2)
   pmet_r_0190 + 5.0413e-07 prot_W0TEK0 → acetyl-ACP + coenzyme A  (cytoplasm)
   Genes: FAS2

202. Malonyl-CoA:[acyl-carrier-protein] S-malonyltransferase (reversible) (No2) (r_0193_REVNo2)
   1.382e-10 prot_W0TAX9 [cytoplasm] + pmet_r_0193_REV [mitochondrion] → ACP1 [mitochondrion] + H+ [mitochondrion] + malonyl-CoA [mitochondrion]
   Genes: MCT1

203. Malonyl-CoA:[acyl-carrier-protein] S-malonyltransferase (No2) (r_0193No2)
   2.7778e-06 prot_W0TAX9 [cytoplasm] + pmet_r_0193 [mitochondrion] → carboxyacetyl-ACP [mitochondrion] + coenzyme A [mitochondrion]
   Genes: MCT1

204. (3R)-3-Hydroxybutanoyl-[acyl-carrier protein]:NADP+ oxidoreductase (reversible) (No1) (r_0211_REVNo1)
   acetoacetyl-[acp] [mitochondrion] + H+ [mitochondrion] + NADPH [mitochondrion] + 2.3641e-06 prot_W0TEK0 [cytoplasm] → (3R)-3-hydroxybutanoyl-[acp] [mitochondrion] + NADP(+) [mitochondrion]
   Genes: FAS2

205. Butyryl-[acyl-carrier protein]:malonyl-CoA C-acyltransferase(decarboxylating, oxoacyl- and enoyl-reducing and thioester-hydrolysing) (No1) (r_0209No1)
   butyryl-[acp] [mitochondrion] + NADP(+) [mitochondrion] + 7.215e-06 prot_W0TD46 [cytoplasm] → but-2-enoyl-[acp] [mitochondrion] + H+ [mitochondrion] + NADPH [mitochondrion]
   Genes: ETR1

206. (3R)-3-Hydroxybutanoyl-[acyl-carrier-protein] hydro-lyase (reversible) (No1) (r_0205_REVNo1)
   but-2-enoyl-[acp] [mitochondrion] + H2O [mitochondrion] + 1.382e-10 prot_W0TAW0 [cytoplasm] → (3R)-3-hydroxybutanoyl-[acp] [mitochondrion]
   Genes: FAS1

207. (3R)-3-Hydroxybutanoyl-[acyl-carrier-protein] hydro-lyase (No1) (r_0205No1)
   (3R)-3-hydroxybutanoyl-[acp] [mitochondrion] + 1.382e-10 prot_W0TAW0 [cytoplasm] → but-2-enoyl-[acp] [mitochondrion] + H2O [mitochondrion]
   Genes: FAS1

208. Butyryl-[acyl-carrier protein]:malonyl-CoA C-acyltransferase(decarboxylating, oxoacyl- and enoyl-reducing) (reversible) (arm) (arm_r_0207_REV)
   but-2-enoyl-[acp] + H+ + NADH → pmet_r_0207_REV  (mitochondrion)
   Genes: FAS1 or FAS2

209. Butyryl-[acyl-carrier protein]:malonyl-CoA C-acyltransferase(decarboxylating, oxoacyl- and enoyl-reducing) (reversible) (No1) (r_0207_REVNo1)
   1.382e-10 prot_W0TAW0 [cytoplasm] + pmet_r_0207_REV [mitochondrion] → butyryl-[acp] [mitochondrion] + NAD [mitochondrion]
   Genes: FAS1

210. Butyryl-[acyl-carrier protein]:malonyl-CoA C-acyltransferase(decarboxylating, oxoacyl- and enoyl-reducing) (arm) (arm_r_0207)
   butyryl-[acp] + NAD → pmet_r_0207  (mitochondrion)
   Genes: FAS1 or FAS2

211. Butyryl-[acyl-carrier protein]:malonyl-CoA C-acyltransferase(decarboxylating, oxoacyl- and enoyl-reducing) (No1) (r_0207No1)
   1.382e-10 prot_W0TAW0 [cytoplasm] + pmet_r_0207 [mitochondrion] → but-2-enoyl-[acp] [mitochondrion] + H+ [mitochondrion] + NADH [mitochondrion]
   Genes: FAS1

212. Butyryl-[acyl-carrier protein]:malonyl-CoA C-acyltransferase(decarboxylating, oxoacyl- and enoyl-reducing and thioester-hydrolysing) (reversible) (No1) (r_0209_REVNo1)
   but-2-enoyl-[acp] [mitochondrion] + H+ [mitochondrion] + NADPH [mitochondrion] + 0.0064599 prot_W0TD46 [cytoplasm] → butyryl-[acp] [mitochondrion] + NADP(+) [mitochondrion]
   Genes: ETR1

213. (3R)-3-Hydroxybutanoyl-[acyl-carrier protein]:NADP+ oxidoreductase (No1) (r_0211No1)
   (3R)-3-hydroxybutanoyl-[acp] [mitochondrion] + NADP(+) [mitochondrion] + 5.0413e-07 prot_W0TEK0 [cytoplasm] → acetoacetyl-[acp] [mitochondrion] + H+ [mitochondrion] + NADPH [mitochondrion]
   Genes: FAS2

214. (3R)-3-Hydroxydecanoyl-[acyl-carrier-protein]:NADP+ oxidoreductase (No1) (r_0213No1)
   (3R)-3-hydroxydecanoyl-[acp] [mitochondrion] + NADP(+) [mitochondrion] + 5.0413e-07 prot_W0TEK0 [cytoplasm] → 3-oxodecanoyl-[acp] [mitochondrion] + H+ [mitochondrion] + NADPH [mitochondrion]
   Genes: FAS2

215. (3R)-3-Hydroxydecanoyl-[acyl-carrier-protein]:NADP+ oxidoreductase (reversible) (No1) (r_0213_REVNo1)
   3-oxodecanoyl-[acp] [mitochondrion] + H+ [mitochondrion] + NADPH [mitochondrion] + 2.3641e-06 prot_W0TEK0 [cytoplasm] → (3R)-3-hydroxydecanoyl-[acp] [mitochondrion] + NADP(+) [mitochondrion]
   Genes: FAS2

216. Dodecanoyl-[acyl-carrier protein]: malonyl-CoA C-acyltransferase(decarboxylating, oxoacyl- and enoyl-reducing and thioester-hydrolysing) (No1) (r_0228No1)
   dodecanoyl-[acp] [mitochondrion] + NADP(+) [mitochondrion] + 7.215e-06 prot_W0TD46 [cytoplasm] → H+ [mitochondrion] + NADPH [mitochondrion] + trans-dodec-2-enoyl-[acp] [mitochondrion]
   Genes: ETR1

217. Dodecanoyl-[acyl-carrier protein]:malonyl-CoA C-acyltransferase(decarboxylating, oxoacyl- and enoyl-reducing) (reversible) (arm) (arm_r_0226_REV)
   H+ + NADH + trans-dodec-2-enoyl-[acp] → pmet_r_0226_REV  (mitochondrion)
   Genes: FAS1 or FAS2

218. Dodecanoyl-[acyl-carrier protein]:malonyl-CoA C-acyltransferase(decarboxylating, oxoacyl- and enoyl-reducing) (reversible) (No1) (r_0226_REVNo1)
   1.382e-10 prot_W0TAW0 [cytoplasm] + pmet_r_0226_REV [mitochondrion] → dodecanoyl-[acp] [mitochondrion] + NAD [mitochondrion]
   Genes: FAS1

219. Dodecanoyl-[acyl-carrier protein]:malonyl-CoA C-acyltransferase(decarboxylating, oxoacyl- and enoyl-reducing) (arm) (arm_r_0226)
   dodecanoyl-[acp] + NAD → pmet_r_0226  (mitochondrion)
   Genes: FAS1 or FAS2

220. Dodecanoyl-[acyl-carrier protein]:malonyl-CoA C-acyltransferase(decarboxylating, oxoacyl- and enoyl-reducing) (No1) (r_0226No1)
   1.382e-10 prot_W0TAW0 [cytoplasm] + pmet_r_0226 [mitochondrion] → H+ [mitochondrion] + NADH [mitochondrion] + trans-dodec-2-enoyl-[acp] [mitochondrion]
   Genes: FAS1

221. Dodecanoyl-[acyl-carrier protein]: malonyl-CoA C-acyltransferase(decarboxylating, oxoacyl- and enoyl-reducing and thioester-hydrolysing) (reversible) (No1) (r_0228_REVNo1)
   H+ [mitochondrion] + NADPH [mitochondrion] + trans-dodec-2-enoyl-[acp] [mitochondrion] + 0.0064599 prot_W0TD46 [cytoplasm] → dodecanoyl-[acp] [mitochondrion] + NADP(+) [mitochondrion]
   Genes: ETR1

222. Hexanoyl-[acyl-carrier protein]:oxoacyl- and enoyl-reducing and thioester-hydrolysing) (No1) (r_0237No1)
   hexanoyl-[acp] [mitochondrion] + NADP(+) [mitochondrion] + 7.215e-06 prot_W0TD46 [cytoplasm] → H+ [mitochondrion] + NADPH [mitochondrion] + trans-hex-2-enoyl-[acp] [mitochondrion]
   Genes: ETR1

223. (3R)-3-Hydroxybutanoyl-[acyl-carrier-protein] hydro-lyase (reversible) (arm) (arm_r_0233_REV)
   H2O + trans-hex-2-enoyl-[acp] → pmet_r_0233_REV  (mitochondrion)
   Genes: FAS1 or FAS2

224. (3R)-3-Hydroxybutanoyl-[acyl-carrier-protein] hydro-lyase (reversible) (No1) (r_0233_REVNo1)
   1.382e-10 prot_W0TAW0 [cytoplasm] + pmet_r_0233_REV [mitochondrion] → (R)-3-hydroxyhexanoyl-[acp] [mitochondrion]
   Genes: FAS1

225. (3R)-3-Hydroxybutanoyl-[acyl-carrier-protein] hydro-lyase (arm) (arm_r_0233)
   (R)-3-hydroxyhexanoyl-[acp] → pmet_r_0233  (mitochondrion)
   Genes: FAS1 or FAS2

226. (3R)-3-Hydroxybutanoyl-[acyl-carrier-protein] hydro-lyase (No1) (r_0233No1)
   1.382e-10 prot_W0TAW0 [cytoplasm] + pmet_r_0233 [mitochondrion] → H2O [mitochondrion] + trans-hex-2-enoyl-[acp] [mitochondrion]
   Genes: FAS1

227. Hexanoyl-[acyl-carrier protein]:malonyl-CoA C-acyltransferase(decarboxylating, oxoacyl- and enoyl-reducing) (reversible) (arm) (arm_r_0235_REV)
   H+ + NADH + trans-hex-2-enoyl-[acp] → pmet_r_0235_REV  (mitochondrion)
   Genes: FAS1 or FAS2

228. Hexanoyl-[acyl-carrier protein]:malonyl-CoA C-acyltransferase(decarboxylating, oxoacyl- and enoyl-reducing) (reversible) (No1) (r_0235_REVNo1)
   1.382e-10 prot_W0TAW0 [cytoplasm] + pmet_r_0235_REV [mitochondrion] → hexanoyl-[acp] [mitochondrion] + NAD [mitochondrion]
   Genes: FAS1

229. Hexanoyl-[acyl-carrier protein]:malonyl-CoA C-acyltransferase(decarboxylating, oxoacyl- and enoyl-reducing) (arm) (arm_r_0235)
   hexanoyl-[acp] + NAD → pmet_r_0235  (mitochondrion)
   Genes: FAS1 or FAS2

230. Hexanoyl-[acyl-carrier protein]:malonyl-CoA C-acyltransferase(decarboxylating, oxoacyl- and enoyl-reducing) (No1) (r_0235No1)
   1.382e-10 prot_W0TAW0 [cytoplasm] + pmet_r_0235 [mitochondrion] → H+ [mitochondrion] + NADH [mitochondrion] + trans-hex-2-enoyl-[acp] [mitochondrion]
   Genes: FAS1

231. Hexanoyl-[acyl-carrier protein]:oxoacyl- and enoyl-reducing and thioester-hydrolysing) (reversible) (No1) (r_0237_REVNo1)
   H+ [mitochondrion] + NADPH [mitochondrion] + trans-hex-2-enoyl-[acp] [mitochondrion] + 0.0064599 prot_W0TD46 [cytoplasm] → hexanoyl-[acp] [mitochondrion] + NADP(+) [mitochondrion]
   Genes: ETR1

232. Octanoyl-[acyl-carrier protein]:malonyl-CoA C-acyltransferase(decarboxylating, oxoacyl- and enoyl-reducing and thioester-hydrolysing) (No1) (r_0242No1)
   NADP(+) [mitochondrion] + octanoyl-ACP [mitochondrion] + 7.215e-06 prot_W0TD46 [cytoplasm] → H+ [mitochondrion] + NADPH [mitochondrion] + trans-oct-2-enoyl-[acp] [mitochondrion]
   Genes: ETR1

233. (3R)-3-Hydroxybutanoyl-[acyl-carrier-protein] hydro-lyase; (reversible) (arm) (arm_r_0218_REV)
   H2O + trans-oct-2-enoyl-[acp] → pmet_r_0218_REV  (mitochondrion)
   Genes: FAS1 or FAS2

234. (3R)-3-Hydroxybutanoyl-[acyl-carrier-protein] hydro-lyase; (reversible) (No1) (r_0218_REVNo1)
   1.382e-10 prot_W0TAW0 [cytoplasm] + pmet_r_0218_REV [mitochondrion] → (3R)-3-hydroxyoctanoyl-[acp] [mitochondrion]
   Genes: FAS1

235. (3R)-3-Hydroxybutanoyl-[acyl-carrier-protein] hydro-lyase; (arm) (arm_r_0218)
   (3R)-3-hydroxyoctanoyl-[acp] → pmet_r_0218  (mitochondrion)
   Genes: FAS1 or FAS2

236. (3R)-3-Hydroxybutanoyl-[acyl-carrier-protein] hydro-lyase; (No1) (r_0218No1)
   1.382e-10 prot_W0TAW0 [cytoplasm] + pmet_r_0218 [mitochondrion] → H2O [mitochondrion] + trans-oct-2-enoyl-[acp] [mitochondrion]
   Genes: FAS1

237. Octanoyl-[acyl-carrier protein]:malonyl-CoA C-acyltransferase(decarboxylating, oxoacyl- and enoyl-reducing) (reversible) (arm) (arm_r_0240_REV)
   H+ + NADH + trans-oct-2-enoyl-[acp] → pmet_r_0240_REV  (mitochondrion)
   Genes: FAS1 or FAS2

238. Octanoyl-[acyl-carrier protein]:malonyl-CoA C-acyltransferase(decarboxylating, oxoacyl- and enoyl-reducing) (reversible) (No1) (r_0240_REVNo1)
   1.382e-10 prot_W0TAW0 [cytoplasm] + pmet_r_0240_REV [mitochondrion] → NAD [mitochondrion] + octanoyl-ACP [mitochondrion]
   Genes: FAS1

239. Octanoyl-[acyl-carrier protein]:malonyl-CoA C-acyltransferase(decarboxylating, oxoacyl- and enoyl-reducing) (arm) (arm_r_0240)
   NAD + octanoyl-ACP → pmet_r_0240  (mitochondrion)
   Genes: FAS1 or FAS2

240. Octanoyl-[acyl-carrier protein]:malonyl-CoA C-acyltransferase(decarboxylating, oxoacyl- and enoyl-reducing) (No1) (r_0240No1)
   1.382e-10 prot_W0TAW0 [cytoplasm] + pmet_r_0240 [mitochondrion] → H+ [mitochondrion] + NADH [mitochondrion] + trans-oct-2-enoyl-[acp] [mitochondrion]
   Genes: FAS1

241. Octanoyl-[acyl-carrier protein]:malonyl-CoA C-acyltransferase(decarboxylating, oxoacyl- and enoyl-reducing and thioester-hydrolysing) (reversible) (No1) (r_0242_REVNo1)
   H+ [mitochondrion] + NADPH [mitochondrion] + trans-oct-2-enoyl-[acp] [mitochondrion] + 0.0064599 prot_W0TD46 [cytoplasm] → NADP(+) [mitochondrion] + octanoyl-ACP [mitochondrion]
   Genes: ETR1

242. Decanoyl-[acyl-carrier protein]:malonyl-CoA C-acyltransferase(decarboxylating, oxoacyl- and enoyl-reducing and thioester-hydrolysing) (No1) (r_0247No1)
   decanoyl-[acp] [mitochondrion] + NADP(+) [mitochondrion] + 7.215e-06 prot_W0TD46 [cytoplasm] → H+ [mitochondrion] + NADPH [mitochondrion] + trans-dec-2-enoyl-[acp] [mitochondrion]
   Genes: ETR1

243. (3R)-3-Hydroxybutanoyl-[acyl-carrier-protein] hydro-lyase (reversible) (arm) (arm_r_0215_REV)
   H2O + trans-dec-2-enoyl-[acp] → pmet_r_0215_REV  (mitochondrion)
   Genes: FAS1 or FAS2

244. (3R)-3-Hydroxybutanoyl-[acyl-carrier-protein] hydro-lyase (reversible) (No1) (r_0215_REVNo1)
   1.382e-10 prot_W0TAW0 [cytoplasm] + pmet_r_0215_REV [mitochondrion] → (3R)-3-hydroxydecanoyl-[acp] [mitochondrion]
   Genes: FAS1

245. (3R)-3-Hydroxybutanoyl-[acyl-carrier-protein] hydro-lyase (arm) (arm_r_0215)
   (3R)-3-hydroxydecanoyl-[acp] → pmet_r_0215  (mitochondrion)
   Genes: FAS1 or FAS2

246. (3R)-3-Hydroxybutanoyl-[acyl-carrier-protein] hydro-lyase (No1) (r_0215No1)
   1.382e-10 prot_W0TAW0 [cytoplasm] + pmet_r_0215 [mitochondrion] → H2O [mitochondrion] + trans-dec-2-enoyl-[acp] [mitochondrion]
   Genes: FAS1

247. Decanoyl-[acyl-carrier protein]:malonyl-CoA C-acyltransferase(decarboxylating, oxoacyl- and enoyl-reducing) (reversible) (arm) (arm_r_0245_REV)
   H+ + NADH + trans-dec-2-enoyl-[acp] → pmet_r_0245_REV  (mitochondrion)
   Genes: FAS1 or FAS2

248. Decanoyl-[acyl-carrier protein]:malonyl-CoA C-acyltransferase(decarboxylating, oxoacyl- and enoyl-reducing) (reversible) (No1) (r_0245_REVNo1)
   1.382e-10 prot_W0TAW0 [cytoplasm] + pmet_r_0245_REV [mitochondrion] → decanoyl-[acp] [mitochondrion] + NAD [mitochondrion]
   Genes: FAS1

249. Decanoyl-[acyl-carrier protein]:malonyl-CoA C-acyltransferase(decarboxylating, oxoacyl- and enoyl-reducing) (arm) (arm_r_0245)
   decanoyl-[acp] + NAD → pmet_r_0245  (mitochondrion)
   Genes: FAS1 or FAS2

250. Decanoyl-[acyl-carrier protein]:malonyl-CoA C-acyltransferase(decarboxylating, oxoacyl- and enoyl-reducing) (No1) (r_0245No1)
   1.382e-10 prot_W0TAW0 [cytoplasm] + pmet_r_0245 [mitochondrion] → H+ [mitochondrion] + NADH [mitochondrion] + trans-dec-2-enoyl-[acp] [mitochondrion]
   Genes: FAS1

251. Decanoyl-[acyl-carrier protein]:malonyl-CoA C-acyltransferase(decarboxylating, oxoacyl- and enoyl-reducing and thioester-hydrolysing) (reversible) (No1) (r_0247_REVNo1)
   H+ [mitochondrion] + NADPH [mitochondrion] + trans-dec-2-enoyl-[acp] [mitochondrion] + 0.0064599 prot_W0TD46 [cytoplasm] → decanoyl-[acp] [mitochondrion] + NADP(+) [mitochondrion]
   Genes: ETR1

252. Tetradecanoyl-[acyl-carrier protein]:malonyl-CoA C-acyltransferase(decarboxylating, oxoacyl- and enoyl-reducing and thioester-hydrolysing) (No1) (r_0254No1)
   NADP(+) [mitochondrion] + tetradecanoyl-[acp] [mitochondrion] + 7.215e-06 prot_W0TD46 [cytoplasm] → H+ [mitochondrion] + NADPH [mitochondrion] + trans-tetradec-2-enoyl-[acp] [mitochondrion]
   Genes: ETR1

253. (3R)-3-Hydroxypalmitoyl-[acyl-carrier-protein] hydro-lyase (reversible) (arm) (arm_r_0224_REV)
   H2O + trans-tetradec-2-enoyl-[acp] → pmet_r_0224_REV  (mitochondrion)
   Genes: FAS1 or FAS2

254. (3R)-3-Hydroxypalmitoyl-[acyl-carrier-protein] hydro-lyase (reversible) (No1) (r_0224_REVNo1)
   1.382e-10 prot_W0TAW0 [cytoplasm] + pmet_r_0224_REV [mitochondrion] → (3R)-3-hydroxytetradecanoyl-[acp] [mitochondrion]
   Genes: FAS1

255. (3R)-3-Hydroxypalmitoyl-[acyl-carrier-protein] hydro-lyase (arm) (arm_r_0224)
   (3R)-3-hydroxytetradecanoyl-[acp] → pmet_r_0224  (mitochondrion)
   Genes: FAS1 or FAS2

256. (3R)-3-Hydroxypalmitoyl-[acyl-carrier-protein] hydro-lyase (No1) (r_0224No1)
   1.382e-10 prot_W0TAW0 [cytoplasm] + pmet_r_0224 [mitochondrion] → H2O [mitochondrion] + trans-tetradec-2-enoyl-[acp] [mitochondrion]
   Genes: FAS1

257. Tetradecanoyl-[acyl-carrier protein]:malonyl-CoA C-acyltransferase(decarboxylating, oxoacyl- and enoyl-reducing) (reversible) (arm) (arm_r_0252_REV)
   H+ + NADH + trans-tetradec-2-enoyl-[acp] → pmet_r_0252_REV  (mitochondrion)
   Genes: FAS1 or FAS2

258. Tetradecanoyl-[acyl-carrier protein]:malonyl-CoA C-acyltransferase(decarboxylating, oxoacyl- and enoyl-reducing) (reversible) (No1) (r_0252_REVNo1)
   1.382e-10 prot_W0TAW0 [cytoplasm] + pmet_r_0252_REV [mitochondrion] → NAD [mitochondrion] + tetradecanoyl-[acp] [mitochondrion]
   Genes: FAS1

259. Tetradecanoyl-[acyl-carrier protein]:malonyl-CoA C-acyltransferase(decarboxylating, oxoacyl- and enoyl-reducing) (arm) (arm_r_0252)
   NAD + tetradecanoyl-[acp] → pmet_r_0252  (mitochondrion)
   Genes: FAS1 or FAS2

260. Tetradecanoyl-[acyl-carrier protein]:malonyl-CoA C-acyltransferase(decarboxylating, oxoacyl- and enoyl-reducing) (No1) (r_0252No1)
   1.382e-10 prot_W0TAW0 [cytoplasm] + pmet_r_0252 [mitochondrion] → H+ [mitochondrion] + NADH [mitochondrion] + trans-tetradec-2-enoyl-[acp] [mitochondrion]
   Genes: FAS1

261. Tetradecanoyl-[acyl-carrier protein]:malonyl-CoA C-acyltransferase(decarboxylating, oxoacyl- and enoyl-reducing and thioester-hydrolysing) (reversible) (No1) (r_0254_REVNo1)
   H+ [mitochondrion] + NADPH [mitochondrion] + trans-tetradec-2-enoyl-[acp] [mitochondrion] + 0.0064599 prot_W0TD46 [cytoplasm] → NADP(+) [mitochondrion] + tetradecanoyl-[acp] [mitochondrion]
   Genes: ETR1

262. Hexadecanoyl-[acyl-carrier protein:malonyl-CoA C-acyltransferase(decarboxylating, oxoacyl- and enoyl-reducing and thioester-hydrolysing) (No1) (r_0259No1)
   hexadecanoyl-[acp] [mitochondrion] + NADP(+) [mitochondrion] + 7.215e-06 prot_W0TD46 [cytoplasm] → H+ [mitochondrion] + NADPH [mitochondrion] + trans-hexadec-2-enoyl-[acp] [mitochondrion]
   Genes: ETR1

263. (3R)-3-Hydroxypalmitoyl-[acyl-carrier-protein] hydro-lyase (reversible) (arm) (arm_r_0221_REV)
   H2O + trans-hexadec-2-enoyl-[acp] → pmet_r_0221_REV  (mitochondrion)
   Genes: FAS1 or FAS2

264. (3R)-3-Hydroxypalmitoyl-[acyl-carrier-protein] hydro-lyase (reversible) (No1) (r_0221_REVNo1)
   1.382e-10 prot_W0TAW0 [cytoplasm] + pmet_r_0221_REV [mitochondrion] → (3R)-3-hydroxypalmitoyl-[acp] [mitochondrion]
   Genes: FAS1

265. (3R)-3-Hydroxypalmitoyl-[acyl-carrier-protein] hydro-lyase (arm) (arm_r_0221)
   (3R)-3-hydroxypalmitoyl-[acp] → pmet_r_0221  (mitochondrion)
   Genes: FAS1 or FAS2

266. (3R)-3-Hydroxypalmitoyl-[acyl-carrier-protein] hydro-lyase (No1) (r_0221No1)
   1.382e-10 prot_W0TAW0 [cytoplasm] + pmet_r_0221 [mitochondrion] → H2O [mitochondrion] + trans-hexadec-2-enoyl-[acp] [mitochondrion]
   Genes: FAS1

267. Hexadecanoyl-[acyl-carrier protein]:malonyl-CoA C-acyltransferase(decarboxylating, oxoacyl- and enoyl-reducing) (reversible) (arm) (arm_r_0257_REV)
   H+ + NADH + trans-hexadec-2-enoyl-[acp] → pmet_r_0257_REV  (mitochondrion)
   Genes: FAS1 or FAS2

268. Hexadecanoyl-[acyl-carrier protein]:malonyl-CoA C-acyltransferase(decarboxylating, oxoacyl- and enoyl-reducing) (reversible) (No1) (r_0257_REVNo1)
   1.382e-10 prot_W0TAW0 [cytoplasm] + pmet_r_0257_REV [mitochondrion] → hexadecanoyl-[acp] [mitochondrion] + NAD [mitochondrion]
   Genes: FAS1

269. Hexadecanoyl-[acyl-carrier protein]:malonyl-CoA C-acyltransferase(decarboxylating, oxoacyl- and enoyl-reducing) (arm) (arm_r_0257)
   hexadecanoyl-[acp] + NAD → pmet_r_0257  (mitochondrion)
   Genes: FAS1 or FAS2

270. Hexadecanoyl-[acyl-carrier protein]:malonyl-CoA C-acyltransferase(decarboxylating, oxoacyl- and enoyl-reducing) (No1) (r_0257No1)
   1.382e-10 prot_W0TAW0 [cytoplasm] + pmet_r_0257 [mitochondrion] → H+ [mitochondrion] + NADH [mitochondrion] + trans-hexadec-2-enoyl-[acp] [mitochondrion]
   Genes: FAS1

271. Hexadecanoyl-[acyl-carrier protein:malonyl-CoA C-acyltransferase(decarboxylating, oxoacyl- and enoyl-reducing and thioester-hydrolysing) (reversible) (No1) (r_0259_REVNo1)
   H+ [mitochondrion] + NADPH [mitochondrion] + trans-hexadec-2-enoyl-[acp] [mitochondrion] + 0.0064599 prot_W0TD46 [cytoplasm] → hexadecanoyl-[acp] [mitochondrion] + NADP(+) [mitochondrion]
   Genes: ETR1

272. Hexadecanoyl-[acyl-carrier protein]:malonyl-CoA C-acyltransferase(decarboxylating, oxoacyl- and enoyl-reducing) (No2) (r_0257No2)
   5.0413e-07 prot_W0TEK0 [cytoplasm] + pmet_r_0257 [mitochondrion] → H+ [mitochondrion] + NADH [mitochondrion] + trans-hexadec-2-enoyl-[acp] [mitochondrion]
   Genes: FAS2

273. Hexadecanoyl-[acyl-carrier protein]:malonyl-CoA C-acyltransferase(decarboxylating, oxoacyl- and enoyl-reducing) (reversible) (No2) (r_0257_REVNo2)
   5.0413e-07 prot_W0TEK0 [cytoplasm] + pmet_r_0257_REV [mitochondrion] → hexadecanoyl-[acp] [mitochondrion] + NAD [mitochondrion]
   Genes: FAS2

274. (3R)-3-Hydroxypalmitoyl-[acyl-carrier-protein] hydro-lyase (No2) (r_0221No2)
   5.0413e-07 prot_W0TEK0 [cytoplasm] + pmet_r_0221 [mitochondrion] → H2O [mitochondrion] + trans-hexadec-2-enoyl-[acp] [mitochondrion]
   Genes: FAS2

275. (3R)-3-Hydroxypalmitoyl-[acyl-carrier-protein] hydro-lyase (reversible) (No2) (r_0221_REVNo2)
   5.0413e-07 prot_W0TEK0 [cytoplasm] + pmet_r_0221_REV [mitochondrion] → (3R)-3-hydroxypalmitoyl-[acp] [mitochondrion]
   Genes: FAS2

276. Tetradecanoyl-[acyl-carrier protein]:malonyl-CoA C-acyltransferase(decarboxylating, oxoacyl- and enoyl-reducing) (No2) (r_0252No2)
   5.0413e-07 prot_W0TEK0 [cytoplasm] + pmet_r_0252 [mitochondrion] → H+ [mitochondrion] + NADH [mitochondrion] + trans-tetradec-2-enoyl-[acp] [mitochondrion]
   Genes: FAS2

277. Tetradecanoyl-[acyl-carrier protein]:malonyl-CoA C-acyltransferase(decarboxylating, oxoacyl- and enoyl-reducing) (reversible) (No2) (r_0252_REVNo2)
   5.0413e-07 prot_W0TEK0 [cytoplasm] + pmet_r_0252_REV [mitochondrion] → NAD [mitochondrion] + tetradecanoyl-[acp] [mitochondrion]
   Genes: FAS2

278. (3R)-3-Hydroxypalmitoyl-[acyl-carrier-protein] hydro-lyase (No2) (r_0224No2)
   5.0413e-07 prot_W0TEK0 [cytoplasm] + pmet_r_0224 [mitochondrion] → H2O [mitochondrion] + trans-tetradec-2-enoyl-[acp] [mitochondrion]
   Genes: FAS2

279. (3R)-3-Hydroxypalmitoyl-[acyl-carrier-protein] hydro-lyase (reversible) (No2) (r_0224_REVNo2)
   5.0413e-07 prot_W0TEK0 [cytoplasm] + pmet_r_0224_REV [mitochondrion] → (3R)-3-hydroxytetradecanoyl-[acp] [mitochondrion]
   Genes: FAS2

280. Decanoyl-[acyl-carrier protein]:malonyl-CoA C-acyltransferase(decarboxylating, oxoacyl- and enoyl-reducing) (No2) (r_0245No2)
   5.0413e-07 prot_W0TEK0 [cytoplasm] + pmet_r_0245 [mitochondrion] → H+ [mitochondrion] + NADH [mitochondrion] + trans-dec-2-enoyl-[acp] [mitochondrion]
   Genes: FAS2

281. Decanoyl-[acyl-carrier protein]:malonyl-CoA C-acyltransferase(decarboxylating, oxoacyl- and enoyl-reducing) (reversible) (No2) (r_0245_REVNo2)
   5.0413e-07 prot_W0TEK0 [cytoplasm] + pmet_r_0245_REV [mitochondrion] → decanoyl-[acp] [mitochondrion] + NAD [mitochondrion]
   Genes: FAS2

282. (3R)-3-Hydroxybutanoyl-[acyl-carrier-protein] hydro-lyase (No2) (r_0215No2)
   5.0413e-07 prot_W0TEK0 [cytoplasm] + pmet_r_0215 [mitochondrion] → H2O [mitochondrion] + trans-dec-2-enoyl-[acp] [mitochondrion]
   Genes: FAS2

283. (3R)-3-Hydroxybutanoyl-[acyl-carrier-protein] hydro-lyase (reversible) (No2) (r_0215_REVNo2)
   5.0413e-07 prot_W0TEK0 [cytoplasm] + pmet_r_0215_REV [mitochondrion] → (3R)-3-hydroxydecanoyl-[acp] [mitochondrion]
   Genes: FAS2

284. Octanoyl-[acyl-carrier protein]:malonyl-CoA C-acyltransferase(decarboxylating, oxoacyl- and enoyl-reducing) (No2) (r_0240No2)
   5.0413e-07 prot_W0TEK0 [cytoplasm] + pmet_r_0240 [mitochondrion] → H+ [mitochondrion] + NADH [mitochondrion] + trans-oct-2-enoyl-[acp] [mitochondrion]
   Genes: FAS2

285. Octanoyl-[acyl-carrier protein]:malonyl-CoA C-acyltransferase(decarboxylating, oxoacyl- and enoyl-reducing) (reversible) (No2) (r_0240_REVNo2)
   5.0413e-07 prot_W0TEK0 [cytoplasm] + pmet_r_0240_REV [mitochondrion] → NAD [mitochondrion] + octanoyl-ACP [mitochondrion]
   Genes: FAS2

286. (3R)-3-Hydroxybutanoyl-[acyl-carrier-protein] hydro-lyase; (No2) (r_0218No2)
   5.0413e-07 prot_W0TEK0 [cytoplasm] + pmet_r_0218 [mitochondrion] → H2O [mitochondrion] + trans-oct-2-enoyl-[acp] [mitochondrion]
   Genes: FAS2

287. (3R)-3-Hydroxybutanoyl-[acyl-carrier-protein] hydro-lyase; (reversible) (No2) (r_0218_REVNo2)
   5.0413e-07 prot_W0TEK0 [cytoplasm] + pmet_r_0218_REV [mitochondrion] → (3R)-3-hydroxyoctanoyl-[acp] [mitochondrion]
   Genes: FAS2

288. Hexanoyl-[acyl-carrier protein]:malonyl-CoA C-acyltransferase(decarboxylating, oxoacyl- and enoyl-reducing) (No2) (r_0235No2)
   5.0413e-07 prot_W0TEK0 [cytoplasm] + pmet_r_0235 [mitochondrion] → H+ [mitochondrion] + NADH [mitochondrion] + trans-hex-2-enoyl-[acp] [mitochondrion]
   Genes: FAS2

289. Hexanoyl-[acyl-carrier protein]:malonyl-CoA C-acyltransferase(decarboxylating, oxoacyl- and enoyl-reducing) (reversible) (No2) (r_0235_REVNo2)
   5.0413e-07 prot_W0TEK0 [cytoplasm] + pmet_r_0235_REV [mitochondrion] → hexanoyl-[acp] [mitochondrion] + NAD [mitochondrion]
   Genes: FAS2

290. (3R)-3-Hydroxybutanoyl-[acyl-carrier-protein] hydro-lyase (No2) (r_0233No2)
   5.0413e-07 prot_W0TEK0 [cytoplasm] + pmet_r_0233 [mitochondrion] → H2O [mitochondrion] + trans-hex-2-enoyl-[acp] [mitochondrion]
   Genes: FAS2

291. (3R)-3-Hydroxybutanoyl-[acyl-carrier-protein] hydro-lyase (reversible) (No2) (r_0233_REVNo2)
   5.0413e-07 prot_W0TEK0 [cytoplasm] + pmet_r_0233_REV [mitochondrion] → (R)-3-hydroxyhexanoyl-[acp] [mitochondrion]
   Genes: FAS2

292. Dodecanoyl-[acyl-carrier protein]:malonyl-CoA C-acyltransferase(decarboxylating, oxoacyl- and enoyl-reducing) (No2) (r_0226No2)
   5.0413e-07 prot_W0TEK0 [cytoplasm] + pmet_r_0226 [mitochondrion] → H+ [mitochondrion] + NADH [mitochondrion] + trans-dodec-2-enoyl-[acp] [mitochondrion]
   Genes: FAS2

293. Dodecanoyl-[acyl-carrier protein]:malonyl-CoA C-acyltransferase(decarboxylating, oxoacyl- and enoyl-reducing) (reversible) (No2) (r_0226_REVNo2)
   5.0413e-07 prot_W0TEK0 [cytoplasm] + pmet_r_0226_REV [mitochondrion] → dodecanoyl-[acp] [mitochondrion] + NAD [mitochondrion]
   Genes: FAS2

294. Butyryl-[acyl-carrier protein]:malonyl-CoA C-acyltransferase(decarboxylating, oxoacyl- and enoyl-reducing) (No2) (r_0207No2)
   5.0413e-07 prot_W0TEK0 [cytoplasm] + pmet_r_0207 [mitochondrion] → but-2-enoyl-[acp] [mitochondrion] + H+ [mitochondrion] + NADH [mitochondrion]
   Genes: FAS2

295. Butyryl-[acyl-carrier protein]:malonyl-CoA C-acyltransferase(decarboxylating, oxoacyl- and enoyl-reducing) (reversible) (No2) (r_0207_REVNo2)
   5.0413e-07 prot_W0TEK0 [cytoplasm] + pmet_r_0207_REV [mitochondrion] → butyryl-[acp] [mitochondrion] + NAD [mitochondrion]
   Genes: FAS2

296. acetyl-CoA:[acyl-carrier-protein] S-acetyltransferase (No2) (r_0191No2)
   5.0413e-07 prot_W0TEK0 [cytoplasm] + pmet_r_0191 [mitochondrion] → acetyl-ACP [mitochondrion] + coenzyme A [mitochondrion]
   Genes: FAS2

297. H2O[m]+hexadecenoyl-[acp][m]=>ACP1[m]+palmitoleate[m] (No1) (r_0269No1)
   H2O [mitochondrion] + hexadecenoyl-[acp] [mitochondrion] + 1.382e-10 prot_W0TAW0 [cytoplasm] → ACP1 [mitochondrion] + H+ [mitochondrion] + palmitoleate [mitochondrion]
   Genes: FAS1